One subsystem of Phenylobacterium-zucineum (paromita98/RECONSTRUCTION-OF-GENOME-SCALE-METABOLIC-MODEL), a genome-scale metabolic model of Phenylobacterium zucineum: 4 reactions.

1. L-proline:NAD+ 2-oxidoreductase, EC 1.5.1.1
   2 H+ + NADH + 1-Pyrroline-2-carboxylate => NAD + L-Proline  (cytosol)

2. L-proline:NADP+ 2-oxidoreductase, EC 1.5.1.1
   2 H+ + NADPH + 1-Pyrroline-2-carboxylate => NADP + L-Proline  (cytosol)

3. L-Pipecolate:NAD+ 2-oxidoreductase, EC 1.5.1.1
   NAD + L-Pipecolate => 2 H+ + NADH + delta1-Piperideine-2-carboxylate  (cytosol)

4. L-Pipecolate:NADP+ 2-oxidoreductase, EC 1.5.1.1
   NADP + L-Pipecolate => 2 H+ + NADPH + delta1-Piperideine-2-carboxylate  (cytosol)

Subsystem: N-hydroxy-L-pipecolate biosynthesis